A KEGG organism pathway
Organism: Mycosarcoma maydis (Eukaryotes > Fungi > Basidiomycetes > Ustilaginomycetes)
Projected from a reference pathway through KEGG orthologs, so not all of it need apply to this organism.
Only part of this genome's gene assignments is listed here. (part 8 of 8)

## Further reactions
(R)-S-Lactoylglutathione <=> (R)-Lactate. (R)-S-Lactoylglutathione + H2O <=> Glutathione + (R)-Lactate (R01736, EC 3.1.2.6). Catalysed by hydroxyacylglutathione hydrolase: UMAG_00589.
O-Acetyl-L-homoserine <=> L-Homoserine. Acetyl-CoA + L-Homoserine <=> CoA + O-Acetyl-L-homoserine (R01776, EC 2.3.1.31). Catalysed by homoserine O-acetyltransferase/O-succinyltransferase: UMAG_03425.
Quinate <=> 3-Dehydroquinate. Quinate + NAD+ <=> 3-Dehydroquinate + NADH + H+ (R01872, EC 1.1.1.24). Catalysed by quinate dehydrogenase: UMAG_05412.
D-Glucosamine <=> D-Glucosamine 6-phosphate. ATP + D-Glucosamine <=> ADP + D-Glucosamine 6-phosphate (R01961, EC 2.7.1.1). Catalysed by hexokinase: UMAG_10064, UMAG_11945.
O-Acetyl-L-homoserine <=> L-Homocysteine. O-Acetyl-L-homoserine + Thiosulfate + Thioredoxin + H+ <=> L-Homocysteine + Sulfite + Thioredoxin disulfide + Acetate (R02026). Catalysed by cystathionine gamma-synthase: UMAG_04053.
Imidazole-4-acetaldehyde <=> Imidazole-4-acetate. Imidazole-4-acetaldehyde + NAD+ + H2O <=> Imidazole-4-acetate + NADH + H+ (R04065, EC 1.2.1.3). Catalysed by aldehyde dehydrogenase (NAD+): UMAG_02508, UMAG_03523, UMAG_10596, UMAG_11241; aldehyde dehydrogenase family 7 member A1: UMAG_03665.
N-Methylhistamine <=> Methylimidazole acetaldehyde. N-Methylhistamine + H2O + Oxygen <=> Methylimidazole acetaldehyde + Ammonia + Hydrogen peroxide (R04674, EC 1.4.3.4). Catalysed by monoamine oxidase: UMAG_05423.
5alpha-Pregnane-3,20-dione <=> Progesterone. 5alpha-Pregnane-3,20-dione + NADP+ <=> Progesterone + NADPH + H+ (R02208, EC 1.3.1.22). Catalysed by 3-oxo-5-alpha-steroid 4-dehydrogenase 1: UMAG_04015.
trans-Aconitate <=> cis-Aconitate (R02244, EC 5.3.3.7). Catalysed by aconitate Delta-isomerase: UMAG_11778.
14,15-EET <=> 14,15-DHET. 14,15-EET + H2O <=> 14,15-DHET (R07108, EC 3.3.2.10). Catalysed by soluble epoxide hydrolase / lipid-phosphate phosphatase: UMAG_04063.
11,12-EET <=> 11,12-DHET. 11,12-EET + H2O <=> 11,12-DHET (R07109, EC 3.3.2.10). Catalysed by soluble epoxide hydrolase / lipid-phosphate phosphatase: UMAG_04063.
8,9-EET <=> 8,9-DHET. 8,9-EET + H2O <=> 8,9-DHET (R07110, EC 3.3.2.10). Catalysed by soluble epoxide hydrolase / lipid-phosphate phosphatase: UMAG_04063.
5,6-EET <=> 5,6-DHET. 5,6-EET + H2O <=> 5,6-DHET (R07111, EC 3.3.2.10). Catalysed by soluble epoxide hydrolase / lipid-phosphate phosphatase: UMAG_04063.
Nicotinamide-beta-riboside <=> Nicotinamide. Nicotinamide-beta-riboside + Orthophosphate <=> Nicotinamide + alpha-D-Ribose 1-phosphate (R02294, EC 2.4.2.1). Catalysed by purine-nucleoside phosphorylase: UMAG_11207.
Nicotinamide-beta-riboside <=> Nicotinamide D-ribonucleotide. Nicotinamide D-ribonucleotide + H2O <=> Nicotinamide-beta-riboside + Orthophosphate (R02323, EC 3.1.3.5). Catalysed by 5'-nucleotidase: UMAG_11668; 5'/3'-nucleotidase: UMAG_05995.
Nicotinamide D-ribonucleotide <=> NAD+. NAD+ + H2O <=> AMP + Nicotinamide D-ribonucleotide (R00103, EC 3.6.1.22). Catalysed by NAD+ diphosphatase: UMAG_06194.
Nicotinamide D-ribonucleotide <=> NAD+. ATP + Nicotinamide D-ribonucleotide <=> Diphosphate + NAD+ (R00137, EC 2.7.7.1, 2.7.7.18). Catalysed by nicotinamide mononucleotide adenylyltransferase: UMAG_12074; nicotinamide-nucleotide adenylyltransferase: UMAG_11310.
Nicotinamide-beta-riboside <=> Nicotinamide D-ribonucleotide. ATP + Nicotinamide-beta-riboside <=> ADP + Nicotinamide D-ribonucleotide (R02324, EC 2.7.1.22). Catalysed by nicotinamide/nicotinate riboside kinase: UMAG_10999.
L-Rhamnofuranose <=> L-Rhamnono-1,4-lactone. L-Rhamnofuranose + NAD+ <=> L-Rhamnono-1,4-lactone + NADH + H+ (R03942, EC 1.1.1.173). Catalysed by L-rhamnose 1-dehydrogenase: UMAG_11693.
Deoxycytidine <=> Deoxyuridine. Deoxycytidine + H2O <=> Deoxyuridine + Ammonia (R02485, EC 3.5.4.5). Catalysed by cytidine deaminase: UMAG_01919.
Deoxyuridine <=> dUMP. dUMP + H2O <=> Deoxyuridine + Orthophosphate (R02102, EC 3.1.3.5). Catalysed by 5'-nucleotidase: UMAG_11668; 5'/3'-nucleotidase: UMAG_05995.
Deoxyuridine <=> Uracil. Deoxyuridine + Orthophosphate <=> Uracil + 2-Deoxy-D-ribose 1-phosphate (R02484, EC 2.4.2.3, 2.4.2.1). Catalysed by uridine phosphorylase: UMAG_03504; purine-nucleoside phosphorylase: UMAG_11207.
Cinnamoyl-CoA <=> trans-Cinnamate. ATP + trans-Cinnamate + CoA <=> AMP + Diphosphate + Cinnamoyl-CoA (R02255, EC 6.2.1.12). Catalysed by 4-coumarate--CoA ligase: UMAG_04479, UMAG_06153, UMAG_11191, UMAG_12262.
(R)-Lactaldehyde <=> Methylglyoxal. (R)-Lactaldehyde + NAD+ <=> Methylglyoxal + NADH + H+ (R02527, EC 1.1.1.79). Catalysed by glyoxylate/hydroxypyruvate reductase: UMAG_04061, UMAG_05037.
(R)-S-Lactoylglutathione <=> Methylglyoxal. (R)-S-Lactoylglutathione <=> Glutathione + Methylglyoxal (R02530, EC 4.4.1.5). Catalysed by lactoylglutathione lyase: UMAG_10783.
Prostaglandin F2alpha <=> Prostaglandin E2. Prostaglandin F2alpha + NADP+ <=> Prostaglandin E2 + NADPH + H+ (R02581, EC 1.1.1.184, 1.1.1.189). Catalysed by carbonyl reductase 1: UMAG_01815.
N-Trimethyl-2-aminoethylphosphonate <=> CMP-N-trimethyl-2-aminoethylphosphonate. CTP + N-Trimethyl-2-aminoethylphosphonate <=> Diphosphate + CMP-N-trimethyl-2-aminoethylphosphonate (R02590, EC 2.7.7.15). Catalysed by choline-phosphate cytidylyltransferase: UMAG_00099.
beta-D-Fructose 6-phosphate <=> alpha-D-Glucose 6-phosphate. alpha-D-Glucose 6-phosphate <=> beta-D-Fructose 6-phosphate (R02740, EC 5.3.1.9). Catalysed by glucose-6-phosphate isomerase: UMAG_15008.
2-Deoxy-D-ribose 5-phosphate <=> D-Glyceraldehyde 3-phosphate. 2-Deoxy-D-ribose 5-phosphate <=> D-Glyceraldehyde 3-phosphate + Acetaldehyde (R01066, EC 4.1.2.4). Catalysed by deoxyribose-phosphate aldolase: UMAG_01198.
2-Deoxy-D-ribose 5-phosphate <=> Deoxyribose. 2-Deoxy-D-ribose 5-phosphate + ADP <=> Deoxyribose + ATP (R02750, EC 2.7.1.15). Catalysed by ribokinase: UMAG_04561.
3-Oxoacyl-[acyl-carrier protein] <=> (3R)-3-Hydroxyacyl-[acyl-carrier protein]. (3R)-3-Hydroxyacyl-[acyl-carrier protein] + NADP+ <=> 3-Oxoacyl-[acyl-carrier protein] + NADPH + H+ (R02767, EC 1.1.1.100). Catalysed by 3-oxoacyl-[acyl-carrier protein] reductase: UMAG_10252.
XTP <=> Xanthosine 5'-phosphate. XTP + H2O <=> Xanthosine 5'-phosphate + Diphosphate (R02720, EC 3.6.1.66). Catalysed by XTP/dITP diphosphohydrolase: UMAG_02007.
5-Hydroxyindoleacetaldehyde <=> Serotonin. Serotonin + H2O + Oxygen <=> 5-Hydroxyindoleacetaldehyde + Ammonia + Hydrogen peroxide (R02908, EC 1.4.3.4). Catalysed by monoamine oxidase: UMAG_05423.
Pantetheine <=> Pantetheine 4'-phosphate. ATP + Pantetheine <=> ADP + Pantetheine 4'-phosphate (R02971, EC 2.7.1.33). Catalysed by type II pantothenate kinase: UMAG_10979.
Leukotriene B4 <=> Leukotriene A4. Leukotriene A4 + H2O <=> Leukotriene B4 (R03057, EC 3.3.2.6). Catalysed by leukotriene-A4 hydrolase: UMAG_10044.
O-Acetyl-L-homoserine <=> L-Cystathionine. O-Acetyl-L-homoserine + L-Cysteine <=> L-Cystathionine + Acetate (R03217, EC 2.5.1.48). Catalysed by cystathionine gamma-synthase: UMAG_04053.
4-Trimethylammoniobutanal <=> 4-Trimethylammoniobutanoate. 4-Trimethylammoniobutanal + NAD+ + H2O <=> 4-Trimethylammoniobutanoate + NADH + H+ (R03283, EC 1.2.1.3). Catalysed by aldehyde dehydrogenase (NAD+): UMAG_02508, UMAG_03523, UMAG_10596, UMAG_11241; aldehyde dehydrogenase family 7 member A1: UMAG_03665.
N6,N6,N6-Trimethyl-L-lysine <=> (3S)-3-Hydroxy-N6,N6,N6-trimethyl-L-lysine. N6,N6,N6-Trimethyl-L-lysine + 2-Oxoglutarate + Oxygen <=> (3S)-3-Hydroxy-N6,N6,N6-trimethyl-L-lysine + Succinate + CO2 (R03451, EC 1.14.11.8). Catalysed by trimethyllysine dioxygenase: UMAG_11458.
2-Carboxy-2,5-dihydro-5-oxofuran-2-acetate <=> 2-Oxo-2,3-dihydrofuran-5-acetate. 2-Carboxy-2,5-dihydro-5-oxofuran-2-acetate <=> 2-Oxo-2,3-dihydrofuran-5-acetate + CO2 (R03470, EC 4.1.1.44). Catalysed by 4-carboxymuconolactone decarboxylase: UMAG_11574.
2-Hydroxyglutarate <=> 2-Oxoglutarate. 2-Hydroxyglutarate + FAD <=> 2-Oxoglutarate + FADH2 (R03534, EC 1.1.99.2). Catalysed by 2-hydroxyglutarate dehydrogenase: UMAG_05061.
3'-AMP <=> Adenosine. 3'-AMP + H2O <=> Adenosine + Orthophosphate (R01562, EC 3.1.3.6). Catalysed by 5'/3'-nucleotidase: UMAG_05995.
3'-UMP <=> Uridine. 3'-UMP + H2O <=> Uridine + Orthophosphate (R01877, EC 3.1.3.6). Catalysed by 5'/3'-nucleotidase: UMAG_05995.
Cyanate <=> Carbamate. Cyanate + H+ + HCO3- <=> CO2 + Carbamate (R03546, EC 4.2.1.104). Catalysed by cyanate lyase: UMAG_11378.
Carbamate <=> Carbamoyl phosphate. ATP + Carbamate <=> ADP + Carbamoyl phosphate (R01395, EC 6.3.5.5). Catalysed by carbamoyl-phosphate synthase large subunit: UMAG_15028; carbamoyl-phosphate synthase small subunit: UMAG_06285; carbamoyl-phosphate synthase / aspartate carbamoyltransferase: UMAG_15005.
D-Allose 6-phosphate <=> D-Allulose 6-phosphate (R09030, EC 5.3.1.6). Catalysed by ribose 5-phosphate isomerase B: UMAG_03103.
Glutaminyl-tRNA <=> L-Glutamine. ATP + L-Glutamine + tRNA(Gln) <=> AMP + Diphosphate + Glutaminyl-tRNA (R03652, EC 6.1.1.18). Catalysed by glutaminyl-tRNA synthetase: UMAG_05125.
5,6-Dihydroxyindole <=> Indole-5,6-quinone. 2 5,6-Dihydroxyindole + Oxygen <=> 2 Indole-5,6-quinone + 2 H2O (R04884, EC 1.14.18.1). Catalysed by tyrosinase: UMAG_01130.
2-Dehydro-3-deoxy-L-fuconate <=> L-Fuconate. L-Fuconate <=> 2-Dehydro-3-deoxy-L-fuconate + H2O (R03688, EC 4.2.1.68). Catalysed by L-fuconate dehydratase: UMAG_02115.
Aminoacetone <=> Methylglyoxal. Aminoacetone + H2O + Oxygen <=> Methylglyoxal + Ammonia + Hydrogen peroxide (R02529, EC 1.4.3.21, 1.4.3.4). Catalysed by monoamine oxidase: UMAG_05423; primary-amine oxidase: UMAG_03524, UMAG_11068.
Phylloquinone <=> Phylloquinol. Phylloquinone + NADH + H+ <=> Phylloquinol + NAD+ (R03816, EC 1.6.5.2). Catalysed by NAD(P)H dehydrogenase (quinone): UMAG_10387.
Tryparedoxin <=> Tryparedoxin disulfide. 2'-Deoxyribonucleoside diphosphate + Tryparedoxin disulfide + H2O <=> Ribonucleoside diphosphate + Tryparedoxin (R08363, EC 1.17.4.1). Catalysed by ribonucleoside-diphosphate reductase subunit M1: UMAG_11750; ribonucleoside-diphosphate reductase subunit M2: UMAG_06368.
Protein lysine <=> Protein N6-methyl-L-lysine. Protein lysine + S-Adenosyl-L-methionine <=> Protein N6-methyl-L-lysine + S-Adenosyl-L-homocysteine (R03875, EC 2.1.1.354, 2.1.1.359, 2.1.1.360). Catalysed by [histone H3]-lysine4 N-trimethyltransferase ASH1L: UMAG_00400; [histone H3]-lysine4 N-trimethyltransferase SETD1: UMAG_02677; [histone H3]-lysine79 N-trimethyltransferase: UMAG_05545; [histone H3]-lysine36 N-trimethyltransferase: UMAG_02500.
Protein N6-methyl-L-lysine <=> Protein N6,N6-dimethyl-L-lysine. S-Adenosyl-L-methionine + Protein N6-methyl-L-lysine <=> S-Adenosyl-L-homocysteine + Protein N6,N6-dimethyl-L-lysine (R04866, EC 2.1.1.354, 2.1.1.359, 2.1.1.360, 2.1.1.362). Catalysed by [histone H3]-lysine4 N-trimethyltransferase ASH1L: UMAG_00400; [histone H3]-lysine4 N-trimethyltransferase SETD1: UMAG_02677; [histone H3]-lysine79 N-trimethyltransferase: UMAG_05545; [histone H4]-N-methyl-L-lysine20 N-methyltransferase: UMAG_00543; [histone H3]-lysine36 N-trimethyltransferase: UMAG_02500.
Protein N6,N6-dimethyl-L-lysine <=> Protein N6,N6,N6-trimethyl-L-lysine. S-Adenosyl-L-methionine + Protein N6,N6-dimethyl-L-lysine <=> S-Adenosyl-L-homocysteine + Protein N6,N6,N6-trimethyl-L-lysine (R04867, EC 2.1.1.354, 2.1.1.359, 2.1.1.360). Catalysed by [histone H3]-lysine4 N-trimethyltransferase ASH1L: UMAG_00400; [histone H3]-lysine4 N-trimethyltransferase SETD1: UMAG_02677; [histone H3]-lysine79 N-trimethyltransferase: UMAG_05545; [histone H3]-lysine36 N-trimethyltransferase: UMAG_02500.
Glutaminyl-tRNA <=> L-Glutamyl-tRNA(Gln). Glutaminyl-tRNA + L-Glutamate + Orthophosphate + ADP <=> L-Glutamyl-tRNA(Gln) + L-Glutamine + ATP + H2O (R03905, EC 6.3.5.7). Catalysed by aspartyl-tRNA(Asn)/glutamyl-tRNA(Gln) amidotransferase subunit A: UMAG_04505; aspartyl-tRNA(Asn)/glutamyl-tRNA(Gln) amidotransferase subunit B: UMAG_10688.
3'-CMP <=> Cytidine. 3'-CMP + H2O <=> Cytidine + Orthophosphate (R02370, EC 3.1.3.6). Catalysed by 5'/3'-nucleotidase: UMAG_05995.
3-Hydroxyisovaleryl-CoA <=> 3-Methylcrotonyl-CoA. 3-Hydroxyisovaleryl-CoA <=> 3-Methylcrotonyl-CoA + H2O (R04137, EC 4.2.1.17). Catalysed by enoyl-CoA hydratase: UMAG_11556.
Globoside <=> alpha-D-Galactosyl-(1->4)-beta-D-galactosyl-(1->4)-beta-D-glucosyl-(1<->1)-ceramide. alpha-D-Galactosyl-(1->4)-beta-D-galactosyl-(1->4)-beta-D-glucosyl-(1<->1)-ceramide + N-Acetyl-D-galactosamine <=> Globoside + H2O (R04184, EC 3.2.1.52). Catalysed by hexosaminidase: UMAG_00695.
alpha-D-Galactosyl-(1->4)-beta-D-galactosyl-(1->4)-beta-D-glucosyl-(1<->1)-ceramide <=> Lactosylceramide. alpha-D-Galactosyl-(1->4)-beta-D-galactosyl-(1->4)-beta-D-glucosyl-(1<->1)-ceramide + H2O <=> D-Galactose + Lactosylceramide (R03618, EC 3.2.1.22). Catalysed by alpha-galactosidase: UMAG_04503.
(2S,3S)-3-Hydroxy-2-methylbutanoyl-CoA <=> 2-Methylacetoacetyl-CoA. (2S,3S)-3-Hydroxy-2-methylbutanoyl-CoA + NAD+ <=> 2-Methylacetoacetyl-CoA + NADH + H+ (R04203, EC 1.1.1.35). Catalysed by 3-hydroxyacyl-CoA dehydrogenase: UMAG_01099.
(2S,3S)-3-Hydroxy-2-methylbutanoyl-CoA <=> 2-Methylbut-2-enoyl-CoA. (2S,3S)-3-Hydroxy-2-methylbutanoyl-CoA <=> 2-Methylbut-2-enoyl-CoA + H2O (R04204, EC 4.2.1.17). Catalysed by enoyl-CoA hydratase: UMAG_11556.
2-Methylbut-2-enoyl-CoA <=> (S)-2-Methylbutanoyl-CoA. (S)-2-Methylbutanoyl-CoA + Acceptor <=> 2-Methylbut-2-enoyl-CoA + Reduced acceptor (R03172, EC 1.3.8.5, 1.3.8.7). Catalysed by acyl-CoA dehydrogenase: UMAG_00694, UMAG_01049, UMAG_06400; short-chain 2-methylacyl-CoA dehydrogenase: UMAG_06185.
CMP-2-aminoethylphosphonate <=> Diacylglyceryl-2-aminoethylphosphonate. CMP-2-aminoethylphosphonate + 1,2-Diacyl-sn-glycerol <=> CMP + Diacylglyceryl-2-aminoethylphosphonate (R04920, EC 2.7.8.1). Catalysed by ethanolaminephosphotransferase: UMAG_11267.
O-1-Alk-1-enyl-2-acyl-sn-glycero-3-phosphoethanolamine <=> 1-Alkenyl-2-acylglycerol. O-1-Alk-1-enyl-2-acyl-sn-glycero-3-phosphoethanolamine + CMP <=> 1-Alkenyl-2-acylglycerol + CDP-ethanolamine (R07384, EC 2.7.8.1). Catalysed by ethanolaminephosphotransferase: UMAG_11267.
O-1-Alk-1-enyl-2-acyl-sn-glycero-3-phosphoethanolamine <=> 2-Acyl-1-(1-alkenyl)-sn-glycero-3-phosphate. O-1-Alk-1-enyl-2-acyl-sn-glycero-3-phosphoethanolamine + H2O <=> 2-Acyl-1-(1-alkenyl)-sn-glycero-3-phosphate + Ethanolamine (R07385, EC 3.1.4.4). Catalysed by phospholipase D1/2: UMAG_00370.
Phosphatidylinositol-3,4,5-trisphosphate <=> 1-Phosphatidyl-D-myo-inositol 4,5-bisphosphate. Phosphatidylinositol-3,4,5-trisphosphate + H2O <=> 1-Phosphatidyl-D-myo-inositol 4,5-bisphosphate + Orthophosphate (R04513, EC 3.1.3.67). Catalysed by phosphatidylinositol-3,4,5-trisphosphate 3-phosphatase and dual-specificity protein phosphatase PTEN: UMAG_03760.
N-Acetyl-D-galactosaminyl-(N-acetylneuraminyl)-D-galactosyl-D-glucosylceramide <=> GM3. N-Acetyl-D-galactosaminyl-(N-acetylneuraminyl)-D-galactosyl-D-glucosylceramide + H2O <=> GM3 + N-Acetyl-D-galactosamine (R04586, EC 3.2.1.52). Catalysed by hexosaminidase: UMAG_00695.
5-Hydroxyindoleacetaldehyde <=> 5-Hydroxyindoleacetate. 5-Hydroxyindoleacetaldehyde + NAD+ + H2O <=> 5-Hydroxyindoleacetate + H+ + NADH (R04903, EC 1.2.1.3). Catalysed by aldehyde dehydrogenase (NAD+): UMAG_02508, UMAG_03523, UMAG_10596, UMAG_11241; aldehyde dehydrogenase family 7 member A1: UMAG_03665.
5-Hydroxykynurenamine <=> 4,6-Dihydroxyquinoline. 5-Hydroxykynurenamine + H2O + Oxygen <=> 4,6-Dihydroxyquinoline + Ammonia + Hydrogen peroxide + H2O (R04908, EC 1.4.3.4). Catalysed by monoamine oxidase: UMAG_05423.
5-Hydroxykynurenamine <=> 5-Hydroxykynurenine. 5-Hydroxykynurenamine + CO2 <=> 5-Hydroxykynurenine (R04909, EC 4.1.1.28). Catalysed by aromatic-L-amino-acid/L-tryptophan decarboxylase: UMAG_06083.
Se-Methyl-L-selenocysteine <=> Methaneselenol. Se-Methyl-L-selenocysteine + H2O <=> Pyruvate + Ammonia + Methaneselenol (R09366, EC 4.4.1.1). Catalysed by cystathionine gamma-lyase: UMAG_10589.
L-Selenocysteine <=> L-Selenocystathionine. O-Phosphorylhomoserine + L-Selenocysteine <=> L-Selenocystathionine + Orthophosphate (R04944, EC 2.5.1.48). Catalysed by cystathionine gamma-synthase: UMAG_04053.
Selenohomocysteine <=> L-Selenomethionine. Selenohomocysteine + 5-Methyltetrahydropteroyltri-L-glutamate <=> L-Selenomethionine + Tetrahydropteroyltri-L-glutamate (R09365, EC 2.1.1.14). Catalysed by 5-methyltetrahydropteroyltriglutamate--homocysteine methyltransferase: UMAG_00934.
L-Selenomethionine <=> Methaneselenol. L-Selenomethionine + H2O <=> Methaneselenol + Ammonia + 2-Oxobutanoate (R04770, EC 4.4.1.1). Catalysed by cystathionine gamma-lyase: UMAG_10589.
L-Selenomethionine <=> Selenomethionyl-tRNA(Met). ATP + L-Selenomethionine + tRNA(Met) <=> AMP + Diphosphate + Selenomethionyl-tRNA(Met) (R04773, EC 6.1.1.10). Catalysed by methionyl-tRNA synthetase: UMAG_02044, UMAG_11099.
L-Selenocysteine <=> L-Selenocystathionine. O-Succinyl-L-homoserine + L-Selenocysteine <=> L-Selenocystathionine + Succinate (R04946, EC 2.5.1.48). Catalysed by cystathionine gamma-synthase: UMAG_04053.
GA2 <=> Lactosylceramide. GA2 + H2O <=> Lactosylceramide + N-Acetyl-D-galactosamine (R03492, EC 3.2.1.52). Catalysed by hexosaminidase: UMAG_00695.
Guanosine 3'-phosphate <=> Guanosine. Guanosine 3'-phosphate + H2O <=> Guanosine + Orthophosphate (R02148, EC 3.1.3.6). Catalysed by 5'/3'-nucleotidase: UMAG_05995.
trans-3-Chloroacrylic acid <=> trans-3-Chloroallyl aldehyde. trans-3-Chloroallyl aldehyde + H2O <=> trans-3-Chloroacrylic acid + 2 H+ (R05237, EC 1.2.1.3). Catalysed by aldehyde dehydrogenase (NAD+): UMAG_02508, UMAG_03523, UMAG_10596, UMAG_11241.
trans-3-Chloroallyl aldehyde <=> trans-3-Chloro-2-propene-1-ol. trans-3-Chloro-2-propene-1-ol + NAD+ <=> trans-3-Chloroallyl aldehyde + NADH + H+ (R05233, EC 1.1.1.1). Catalysed by S-(hydroxymethyl)glutathione dehydrogenase / alcohol dehydrogenase: UMAG_10973; alcohol dehydrogenase, propanol-preferring: UMAG_01984, UMAG_10605.
cis-3-Chloroacrylic acid <=> cis-3-Chloroallyl aldehyde. cis-3-Chloroallyl aldehyde + H2O <=> cis-3-Chloroacrylic acid + 2 H+ (R05238, EC 1.2.1.3). Catalysed by aldehyde dehydrogenase (NAD+): UMAG_02508, UMAG_03523, UMAG_10596, UMAG_11241.
cis-3-Chloroallyl aldehyde <=> cis-3-Chloro-2-propene-1-ol. cis-3-Chloro-2-propene-1-ol + NAD+ <=> cis-3-Chloroallyl aldehyde + NADH + H+ (R05234, EC 1.1.1.1). Catalysed by S-(hydroxymethyl)glutathione dehydrogenase / alcohol dehydrogenase: UMAG_10973; alcohol dehydrogenase, propanol-preferring: UMAG_01984, UMAG_10605.
Chloroacetic acid <=> Chloroacetaldehyde. Chloroacetaldehyde + NAD+ + H2O <=> Chloroacetic acid + NADH + H+ (R05286, EC 1.2.1.3). Catalysed by aldehyde dehydrogenase (NAD+): UMAG_02508, UMAG_03523, UMAG_10596, UMAG_11241.
1-Phosphatidyl-1D-myo-inositol 3,5-bisphosphate <=> 1-Phosphatidyl-1D-myo-inositol 3-phosphate. ATP + 1-Phosphatidyl-1D-myo-inositol 3-phosphate <=> ADP + 1-Phosphatidyl-1D-myo-inositol 3,5-bisphosphate (R05802, EC 2.7.1.150). Catalysed by 1-phosphatidylinositol-3-phosphate 5-kinase: UMAG_06239, UMAG_10465.
L-Allothreonine <=> Glycine. L-Allothreonine <=> Glycine + Acetaldehyde (R06171, EC 4.1.2.48). Catalysed by threonine aldolase: UMAG_04787.
D-Arabitol <=> D-Ribulose. D-Arabitol + NAD+ <=> D-Ribulose + NADH + H+ (R07134, EC 1.1.1.250). Catalysed by D-arabinitol 2-dehydrogenase: UMAG_00108.
D-Sorbitol <=> L-Sorbose. D-Sorbitol + NADP+ <=> L-Sorbose + NADPH + H+ (R07346, EC 1.1.1.289). Catalysed by sorbose reductase: UMAG_05252, UMAG_10938.
(R)-Lipoate <=> Lipoyl-AMP. ATP + (R)-Lipoate <=> Diphosphate + Lipoyl-AMP (R07770, EC 6.3.1.20). Catalysed by lipoate---protein ligase: UMAG_03661.
4-Fluorocatechol <=> 3-Fluoro-cis,cis-muconate. 4-Fluorocatechol + Oxygen <=> 3-Fluoro-cis,cis-muconate (R08115, EC 1.13.11.1). Catalysed by catechol 1,2-dioxygenase: UMAG_05586.
Phosphatidylinositol-3,4,5-trisphosphate <=> 1-Phosphatidyl-1D-myo-inositol 3,4-bisphosphate. Phosphatidylinositol-3,4,5-trisphosphate + H2O <=> 1-Phosphatidyl-1D-myo-inositol 3,4-bisphosphate + Orthophosphate (R09827, EC 3.1.3.36). Catalysed by inositol polyphosphate 5-phosphatase INPP5B/F: UMAG_01879, UMAG_06317; synaptojanin: UMAG_02595.
Leukotriene C4 <=> Leukotriene D4. Leukotriene C4 + H2O <=> Leukotriene D4 + L-Glutamate (R09875, EC 3.4.19.14). Catalysed by gamma-glutamyltranspeptidase / glutathione hydrolase / leukotriene-C4 hydrolase: UMAG_02291.
Linamarin <=> Acetone cyanohydrin. Linamarin + H2O <=> Acetone cyanohydrin + beta-D-Glucose (R10040, EC 3.2.1.21). Catalysed by beta-glucosidase: UMAG_00446, UMAG_04032, UMAG_06075.
L-Rhamnose <=> L-Rhamnono-1,4-lactone. L-Rhamnose + NADP+ <=> L-Rhamnono-1,4-lactone + NADPH + H+ (R10788, EC 1.1.1.377, 1.1.1.378). Catalysed by L-rhamnose 1-dehydrogenase: UMAG_11693.
Very-long-chain (3R)-3-hydroxyacyl-CoA <=> Very-long-chain 3-oxoacyl-CoA. Very-long-chain (3R)-3-hydroxyacyl-CoA + NADP+ <=> Very-long-chain 3-oxoacyl-CoA + NADPH + H+ (R10826, EC 1.1.1.330). Catalysed by 17beta-estradiol 17-dehydrogenase / very-long-chain 3-oxoacyl-CoA reductase: UMAG_04441.
Very-long-chain (3R)-3-hydroxyacyl-CoA <=> Very-long-chain trans-2,3-dehydroacyl-CoA. Very-long-chain (3R)-3-hydroxyacyl-CoA <=> Very-long-chain trans-2,3-dehydroacyl-CoA + H2O (R10827, EC 4.2.1.134). Catalysed by very-long-chain (3R)-3-hydroxyacyl-CoA dehydratase: UMAG_00007.
L-Allothreonine <=> L-2-Amino-3-oxobutanoic acid. L-Allothreonine + NADP+ <=> L-2-Amino-3-oxobutanoic acid + NADPH + H+ (R10851, EC 1.1.1.381). Catalysed by 3-hydroxy acid dehydrogenase / malonic semialdehyde reductase: UMAG_12236.
1-Phosphatidyl-1D-myo-inositol 3,5-bisphosphate <=> 1-Phosphatidyl-1D-myo-inositol 5-phosphate. 1-Phosphatidyl-1D-myo-inositol 3,5-bisphosphate + H2O <=> 1-Phosphatidyl-1D-myo-inositol 5-phosphate + Orthophosphate (R10928, EC 3.1.3.95). Catalysed by myotubularin-related protein 6/7/8: UMAG_05646.
(S)-2-Aminobutanoate <=> 2-Oxobutanoate. (S)-2-Aminobutanoate + 2-Oxoglutarate <=> 2-Oxobutanoate + L-Glutamate (R10991, EC 2.6.1.42). Catalysed by branched-chain amino acid aminotransferase: UMAG_00115, UMAG_02783, UMAG_10357.
(S)-2-Aminobutanoate <=> gamma-L-Glutamyl-L-2-aminobutyrate. ATP + L-Glutamate + (S)-2-Aminobutanoate <=> ADP + Orthophosphate + gamma-L-Glutamyl-L-2-aminobutyrate (R10993, EC 6.3.2.2). Catalysed by glutamate---cysteine ligase catalytic subunit: UMAG_04004.
gamma-L-Glutamyl-L-2-aminobutyrate <=> Ophthalmate. ATP + gamma-L-Glutamyl-L-2-aminobutyrate + Glycine <=> ADP + Orthophosphate + Ophthalmate (R10994, EC 6.3.2.3). Catalysed by glutathione synthase: UMAG_05504.
L-Rhamnose <=> L-Rhamnono-1,4-lactone. L-Rhamnose + NAD+ <=> L-Rhamnono-1,4-lactone + NADH + H+ (R10995, EC 1.1.1.378). Catalysed by L-rhamnose 1-dehydrogenase: UMAG_11693.
(R)-Lipoate <=> Enzyme N6-(lipoyl)lysine. ATP + (R)-Lipoate + [Lipoyl-carrier protein]-L-lysine <=> Protein N6-(lipoyl)lysine + AMP + Diphosphate (R11143, EC 6.3.1.20). Catalysed by lipoate---protein ligase: UMAG_03661.
Isomaltose <=> D-Glucose. Isomaltose + H2O <=> alpha-D-Glucose + D-Glucose (R01718, EC 3.2.1.10). Catalysed by oligo-1,6-glucosidase: UMAG_03692, UMAG_15026.
trans-Aconitate <=> Itaconate. trans-Aconitate <=> Itaconate + CO2 (R11749, EC 4.1.1.113). Catalysed by trans-aconitate decarboxylase: UMAG_05076.
1-Phosphatidyl-1D-myo-inositol 3,5-bisphosphate <=> 1-Phosphatidyl-1D-myo-inositol 3-phosphate. 1-Phosphatidyl-1D-myo-inositol 3,5-bisphosphate + H2O <=> 1-Phosphatidyl-1D-myo-inositol 3-phosphate + Orthophosphate (R12124, EC 3.1.3.-). Catalysed by phosphatidylinositol 3,5-bisphosphate 5-phosphatase: UMAG_05858.
(R)-Lipoate <=> Lipoylprotein. ATP + (R)-Lipoate + Glycine cleavage system H <=> Lipoylprotein + AMP + Diphosphate (R12433, EC 6.3.1.20). Catalysed by lipoate---protein ligase: UMAG_03661.
Dihydrolipoate <=> Dihydrolipoyl-AMP. ATP + Dihydrolipoate <=> Dihydrolipoyl-AMP + Diphosphate (R12434). Catalysed by lipoate---protein ligase: UMAG_03661.
Daidzin <=> Daidzein. Daidzin + H2O <=> Daidzein + beta-D-Glucose (R13051, EC 3.2.1.21). Catalysed by beta-glucosidase: UMAG_00446, UMAG_04032, UMAG_06075.

## Other genes on the map
UMAG_10507: putative ubiquinol-cytochrome-c reductase Rieske iron-sulfur protein [K00411; EC 7.1.1.8]
UMAG_00940: hypothetical protein [K00416]
UMAG_11288: putative ubiquinol-cytochrome c reductase complex protein [K00418]
UMAG_00955: putative stearoyl-CoA desaturase [K00507; EC 1.14.19.1]
UMAG_01205: cation-transporting ATPase [K01535; EC 7.1.2.1]
UMAG_02581: putative H+-transporting P-type ATPase [K01535; EC 7.1.2.1]
UMAG_10213: putative F1F0 ATP synthase subunit alpha [K02132]
UMAG_10397: putative F1F0 ATP synthase subunit beta [K02133; EC 7.1.2.2]
UMAG_10180: hypothetical protein [K02139]
UMAG_05503: hypothetical protein [K02144]
UMAG_10926: putative H+-ATPase V1 domain catalytic subunit [K02145; EC 7.1.2.2]
UMAG_02782: putative H(+)-transporting V0 sector ATPase subunit d [K02146]
UMAG_11698: putative H(+)-transporting V1 sector ATPase subunit B [K02147]
UMAG_04716: putative H(+)-transporting V1 sector ATPase subunit C [K02148]
UMAG_04167: putative vacuolar ATP synthase subunit D [K02149]
UMAG_11520: putative Vacuolar ATP synthase subunit E [K02150]
UMAG_02064: putative H(+)-transporting V1 sector ATPase subunit F [K02151]
UMAG_04345: putative vacuolar atp synthase subunit g (vma-10) [K02152]
UMAG_10280: hypothetical protein [K02153]
UMAG_00630: putative vacuolar (H+)-ATPase [K02154]
UMAG_00508: putative H(+)-transporting V0 sector ATPase subunit c [K02155]
UMAG_12083: hypothetical protein [K02269]
UMAG_01718: putative glucosamine-6-phosphate isomerase [K02564; EC 3.5.99.6]
UMAG_11802: putative H(+)-transporting V0 sector ATPase subunit c'' [K03661]
UMAG_02164: putative NADH-ubiquinone reductase (H(+)-translocating) [K03885; EC 1.6.5.9]
UMAG_03669: putative NADH dehydrogenase (ubiquinone) [K03885; EC 1.6.5.9]
UMAG_02437: putative NADH2 dehydrogenase (ubiquinone) [K03950]
UMAG_05598: putative NADH dehydrogenase (ubiquinone) 22K chain precursor [K03952]
UMAG_00381: putative NADH2 dehydrogenase (ubiquinone) 40K chain [K03953]
UMAG_03956: hypothetical protein [K03964]
UMAG_01565: hypothetical protein [K05291]
UMAG_02708: putative cytochrome c isoform 2 [K08738]
UMAG_11270: hypothetical protein [K10256; EC 1.14.19.6, 1.14.19.22]
UMAG_10188: l-ornithine N5-oxygenase [K10531; EC 1.14.13.195, 1.14.13.196]
UMAG_10847: hypothetical protein [K11352]
UMAG_01311: hypothetical protein [K11353]
UMAG_10797: hypothetical protein [K19030; EC 2.7.1.105, 3.1.3.46]
UMAG_03003: putative O-acyltransferase [K25162]

The pathway described above: Metabolic pathways - Mycosarcoma maydis
KEGG pathway uma01100

## Modules complete in this genome
Valine/isoleucine biosynthesis, pyruvate => valine / 2-oxobutanoate => isoleucine (M00019)
Shikimate pathway, phosphoenolpyruvate + erythrose-4P => chorismate (M00022)
Tryptophan biosynthesis, chorismate => tryptophan (M00023)
GABA (gamma-Aminobutyrate) shunt (M00027)
C10-C20 isoprenoid biosynthesis, non-plant eukaryotes (M00367)
Histidine biosynthesis, PRPP => histidine (M00026)
Ornithine biosynthesis, glutamate => ornithine (M00028)
Ubiquinone biosynthesis, eukaryotes, 4-hydroxybenzoate + polyprenyl-PP => ubiquinone (M00128)
De novo purine biosynthesis, PRPP + glutamine => IMP (M00048)
Adenine ribonucleotide biosynthesis, IMP => ADP,ATP (M00049)
Guanine ribonucleotide biosynthesis, IMP => GDP,GTP (M00050)
Pyrimidine ribonucleotide biosynthesis, UMP => UDP/UTP,CDP/CTP (M00052)
Polyamine biosynthesis, arginine => ornithine => putrescine (M00134)
Deoxyribonucleotide biosynthesis, ADP/GDP/CDP/UDP => dATP/dGTP/dCTP/dUTP (M00053)
Leucine degradation, leucine => acetoacetate + acetyl-CoA (M00036)
beta-Oxidation, acyl-CoA synthesis (M00086)
C1-unit interconversion, eukaryotes (M00141)
Cysteine biosynthesis, homocysteine + serine => cysteine (M00338)
NADH dehydrogenase (ubiquinone) Fe-S protein/flavoprotein complex, mitochondria (M00143)
Succinate dehydrogenase (ubiquinone) (M00148)
Citrate cycle, first carbon oxidation, oxaloacetate => 2-oxoglutarate (M00010)
Citrate cycle, second carbon oxidation, 2-oxoglutarate => oxaloacetate (M00011)
Glyoxylate cycle (M00012)
Glycolysis, core module involving three-carbon compounds (M00002)
Gluconeogenesis, oxaloacetate => fructose-6P (M00003)
Pentose phosphate pathway (Pentose phosphate cycle) (M00004)
PRPP biosynthesis, ribose-5P => PRPP (M00005)
Lysine biosynthesis, 2-oxoglutarate => 2-oxoadipate (M00433)
Pentose phosphate pathway, oxidative phase, glucose-6P => ribulose-5P (M00006)
Glycolysis (Embden-Meyerhof pathway), glucose => pyruvate (M00001)
Pentose phosphate pathway, non-oxidative phase, fructose-6P => ribose-5P (M00007)
Citrate cycle (TCA cycle, Krebs cycle) (M00009)
Proline biosynthesis, glutamate => proline (M00015)
Threonine biosynthesis, aspartate => homoserine => threonine (M00018)
Biotin biosynthesis, pimeloyl-ACP/CoA => biotin (M00123)
Lycopene biosynthesis, geranylgeranyl-PP => lycopene (M00097)
Acylglycerol degradation (M00098)
Sphingosine biosynthesis (M00099)
Sphingosine degradation (M00100)
Assimilatory sulfate reduction, sulfate => H2S (M00176)
UDP-Glc biosynthesis, Glc => UDP-Glc (M00549)
Glycine cleavage system (M00621)
Galactose degradation, Leloir pathway, galactose => alpha-D-glucose-1P (M00632)
Assimilatory nitrate reduction, nitrate => ammonia (M00531)
UDP-Gal biosynthesis, Gal => UDP-Gal (M00554)
N-glycosylation by oligosaccharyltransferase (M00072)
N-glycan precursor trimming (M00073)
Isoleucine biosynthesis, threonine => 2-oxobutanoate => isoleucine (M00570)
Leucine biosynthesis, 2-oxoisovalerate => 2-oxoisocaproate (M00432)
Fatty acid biosynthesis, elongation (M00083)
Pyruvate oxidation, pyruvate => acetyl-CoA (M00307)
beta-Oxidation (M00087)
Phosphatidylcholine (PC) biosynthesis, PE => PC (M00091)
Phosphatidylethanolamine (PE) biosynthesis, PA => PS => PE (M00093)
Ceramide biosynthesis (M00094)
Arginine biosynthesis, ornithine => arginine (M00844)
Glycogen biosynthesis, glucose-1P => glycogen/starch (M00854)
UDP-GlcNAc biosynthesis, eukaryotes, Fru-6P => UDP-GlcNAc (M00892)
Pyrimidine deoxyribonucleotide biosynthesis, UDP => dTTP (M00938)
Proline degradation, proline => glutamate (M00970)
Proline metabolism (M00972)
Guanine ribonucleotide degradation, GMP => Urate (M00959)
Adenine ribonucleotide degradation, AMP => Urate (M00958)
Pyridoxal phosphate biosynthesis, R5P + glyceraldehyde-3P + glutamine => pyridoxal-P (M00916)
UDP-Galf biosynthesis, UDP-Glc => UDP-Galf (M01004)
GDP-Man biosynthesis, Man => GDP-Man (M01015)
GDP-Man biosynthesis, Fru-6P => GDP-Man (M01000)
